L-isoleucine biosynthesis II in an organism or community that the file does not name
Subsystem of GCA_013009555.1 (dienerlab/2026_strain_course), a genome-scale metabolic model of an organism or community that the file does not name. It holds 19 reactions and 8 genes.

reaction | equation | compartment | EC | gene rule | PMID
L-Leucine:2-oxoglutarate aminotransferase | 2-Oxoglutarate + L-Leucine ⇌ L-Glutamate + 4MOP | cytosol | 2.6.1.42 | CP046176_1_3514 | -
L-Valine:2-oxoglutarate aminotransferase | 2-Oxoglutarate + L-Valine ⇌ L-Glutamate + 3-Methyl-2-oxobutanoate | cytosol | 2.6.1.42 | CP046176_1_3514 | -
L-Isoleucine:2-oxoglutarate aminotransferase | 2-Oxoglutarate + L-Isoleucine ⇌ L-Glutamate + 3MOP | cytosol | 2.6.1.42 | CP046176_1_3514 | -
2,3-Dihydroxy-3-methylbutanoate hydro-lyase | 2,3-Dihydroxy-isovalerate → H2O + 3-Methyl-2-oxobutanoate | cytosol | 4.2.1.9 | CP046176_1_1333 | -
(R)-2,3-Dihydroxy-3-methylbutanoate hydro-lyase | (2R)-2,3-dihydroxy-3-methylbutanoate → H2O + 3-Methyl-2-oxobutanoate | cytosol | 4.2.1.9 | CP046176_1_1333 | -
pyruvate:pyruvate acetaldehydetransferase (decarboxylating) | 2 Pyruvate + H+ → CO2 + ALCTT | cytosol | 2.2.1.6 | CP046176_1_1334 | -
2-Acetolactate pyruvate-lyase (carboxylating) | ALCTT + TPP ⇌ Pyruvate + 2-Hydroxyethyl-ThPP | cytosol | 2.2.1.6 | CP046176_1_1334 | -
pyruvate:thiamin diphosphate acetaldehydetransferase (decarboxylating) | Pyruvate + H+ + TPP → CO2 + 2-Hydroxyethyl-ThPP | cytosol | 2.2.1.6 | CP046176_1_1334 | -
(S)-2-Aceto-2-hydroxybutanoate pyruvate-lyase (carboxylating) | 2-Hydroxyethyl-ThPP + 2-Oxobutyrate ⇌ TPP + 2-Aceto-2-hydroxybutanoate | cytosol | 2.2.1.6 | CP046176_1_1334 | -
(S)-2-Acetolactate pyruvate-lyase (carboxylating) | TPP + (2S)-2-hydroxy-2-methyl-3-oxobutanoate ⇌ Pyruvate + 2-Hydroxyethyl-ThPP | cytosol | 2.2.1.6 | CP046176_1_1334 | -
rxn05109 | Pyruvate + H2O + Acetyl-CoA → H+ + CoA + D-Citramalate | cytosol | 2.3.3.21 | CP046176_1_742 or CP046176_1_745 | -
(R)-2-Methylmalate hydro-lyase | D-Citramalate ⇌ H2O + Citraconate | cytosol | 4.2.1.35 | CP046176_1_743 and CP046176_1_744 | -
rxn02751 | H2O + Citraconate ⇌ D-erythro-3-Methylmalate | cytosol | - | CP046176_1_743 | -
(2R,3S)-3-methylmalate:NAD+ oxidoreductase | NAD + D-erythro-3-Methylmalate → CO2 + NADH + 2-Oxobutyrate | cytosol | 1.1.1.85 | CP046176_1_746 | -
pyruvate:2-oxobutanoate acetaldehydetransferase (decarboxylating) | Pyruvate + H+ + 2-Oxobutyrate → CO2 + 2-Aceto-2-hydroxybutanoate | cytosol | 2.2.1.6 | CP046176_1_1334 | -
ketol-acid reductoisomerase (2-Acetolactate) | H+ + NADPH + 2-Aceto-2-hydroxybutanoate ⇌ NADP + 2,3-Dihydroxy-3-methylvalerate | cytosol | 1.1.1.86 | - | -
(R)-2,3-Dihydroxy-3-methylpentanoate hydro-lyase | 2,3-Dihydroxy-3-methylvalerate → H2O + 3MOP | cytosol | 4.2.1.9 | CP046176_1_1333 | -
dihydroxy-acid dehydratase (2,3-dihydroxy-3-methylpentanoate) | 2,3-Dihydroxy-3-methylvalerate → H2O + (R)-2-Oxo-3-methylpentanoate | cytosol | 4.2.1.9 | CP046176_1_1333 | -
pyruvate:pyruvate acetaldehydetransferase (decarboxylating) | 2 Pyruvate + H+ → CO2 + (2S)-2-hydroxy-2-methyl-3-oxobutanoate | cytosol | 2.2.1.6 | CP046176_1_1334 | -